Biosynthesis of secondary metabolites - Pseudomonas silesiensis (part 3 of 3)
KEGG pathway psil01110
Organism: Pseudomonas silesiensis (Prokaryotes > Bacteria > other Gammaproteobacteria > Pseudomonas)
Genes are placed on KEGG's reference pathway by orthology. The organism may not use every step.

[Further reactions]
* N-Acetyl-L-glutamate 5-semialdehyde <=> N-Acetyl-L-glutamate 5-phosphate. N-Acetyl-L-glutamate 5-semialdehyde + Orthophosphate + NADP+ <=> N-Acetyl-L-glutamate 5-phosphate + NADPH + H+ (R03443, EC 1.2.1.38). Catalysed by N-acetyl-gamma-glutamyl-phosphate reductase: PMA3_27400.
* L-Ornithine <=> Putrescine. L-Ornithine <=> Putrescine + CO2 (R00670, EC 4.1.1.17). Catalysed by ornithine decarboxylase: PMA3_25360.
* S-Adenosylmethioninamine + Putrescine <=> Spermidine. S-Adenosylmethioninamine + Putrescine <=> 5'-Methylthioadenosine + Spermidine (R01920, EC 2.5.1.16). Catalysed by spermidine synthase: PMA3_15100.
* L-Ornithine <=> L-Proline. L-Ornithine <=> L-Proline + Ammonia (R00671, EC 4.3.1.12). Catalysed by ornithine cyclodeaminase: PMA3_14245.
* sn-Glycerol 3-phosphate <=> Glycerone phosphate. sn-Glycerol 3-phosphate + NAD+ <=> Glycerone phosphate + NADH + H+ (R00842, EC 1.1.1.94). Catalysed by glycerol-3-phosphate dehydrogenase (NAD(P)+): PMA3_05990.
* sn-Glycerol 3-phosphate <=> Glycerone phosphate. sn-Glycerol 3-phosphate + NADP+ <=> Glycerone phosphate + NADPH + H+ (R00844, EC 1.1.1.94). Catalysed by glycerol-3-phosphate dehydrogenase (NAD(P)+): PMA3_05990.
* sn-Glycerol 3-phosphate <=> Glycerone phosphate. sn-Glycerol 3-phosphate + FAD <=> Glycerone phosphate + FADH2 (R00848, EC 1.1.5.3). Catalysed by glycerol-3-phosphate dehydrogenase: glpD (PMA3_23815).
* sn-Glycerol 3-phosphate <=> 1-Acyl-sn-glycerol 3-phosphate. sn-Glycerol 3-phosphate + Acyl-CoA <=> 1-Acyl-sn-glycerol 3-phosphate + CoA (R00851, EC 2.3.1.15). Catalysed by glycerol-3-phosphate O-acyltransferase: PMA3_04745.
* sn-Glycerol 3-phosphate <=> 1-Acyl-sn-glycerol 3-phosphate. Acyl phosphate + sn-Glycerol 3-phosphate <=> 1-Acyl-sn-glycerol 3-phosphate + Orthophosphate (R12241, EC 2.3.1.275). Catalysed by acyl phosphate:glycerol-3-phosphate acyltransferase: PMA3_27600.
* D-Ribulose 5-phosphate <=> D-Xylulose 5-phosphate (R01529, EC 5.1.3.1). Catalysed by ribulose-phosphate 3-epimerase: PMA3_27480.
* 2-Polyprenyl-6-methoxyphenol <=> 2-Polyprenyl-6-methoxy-1,4-benzoquinone. 2-Polyprenyl-6-methoxyphenol + Oxygen <=> 2-Polyprenyl-6-methoxy-1,4-benzoquinone + H2O (R08773, EC 1.14.13.-). Catalysed by 2-octaprenyl-6-methoxyphenol hydroxylase: PMA3_29005.
* 2-Polyprenyl-6-methoxy-1,4-benzoquinone <=> 2-Polyprenyl-3-methyl-6-methoxy-1,4-benzoquinone. 2-Polyprenyl-6-methoxy-1,4-benzoquinone + S-Adenosyl-L-methionine <=> 2-Polyprenyl-3-methyl-6-methoxy-1,4-benzoquinone + S-Adenosyl-L-homocysteine (R08774). Catalysed by demethylmenaquinone methyltransferase / 2-methoxy-6-polyprenyl-1,4-benzoquinol methylase: ubiE.
* 2-Polyprenyl-3-methyl-6-methoxy-1,4-benzoquinone <=> 2-Polyprenyl-3-methyl-5-hydroxy-6-methoxy-1,4-benzoquinone. 2-Polyprenyl-3-methyl-6-methoxy-1,4-benzoquinone + Reduced acceptor + Oxygen <=> 2-Polyprenyl-3-methyl-5-hydroxy-6-methoxy-1,4-benzoquinone + Acceptor + H2O (R08775, EC 1.14.13.-). Catalysed by 3-demethoxyubiquinol 3-hydroxylase: PMA3_27430.
* D-Fructose 1,6-bisphosphate <=> Glycerone phosphate + D-Glyceraldehyde 3-phosphate (R01068, EC 4.1.2.13). Catalysed by fructose-bisphosphate aldolase, class II: PMA3_28170.
* D-Glyceraldehyde 3-phosphate <=> Glycerone phosphate (R01015, EC 5.3.1.1). Catalysed by triosephosphate isomerase (TIM): PMA3_25500.
* D-Glyceraldehyde 3-phosphate <=> 3-Phospho-D-glyceroyl phosphate. D-Glyceraldehyde 3-phosphate + Orthophosphate + NAD+ <=> 3-Phospho-D-glyceroyl phosphate + NADH + H+ (R01061, EC 1.2.1.12). Catalysed by glyceraldehyde 3-phosphate dehydrogenase (phosphorylating): PMA3_08665, gapA (PMA3_23105).
* D-Glyceraldehyde 3-phosphate + D-Fructose 6-phosphate <=> D-Erythrose 4-phosphate + D-Xylulose 5-phosphate. D-Fructose 6-phosphate + D-Glyceraldehyde 3-phosphate <=> D-Erythrose 4-phosphate + D-Xylulose 5-phosphate (R01067, EC 2.2.1.1). Catalysed by transketolase: PMA3_08780, PMA3_08785, PMA3_28195.
* D-Glyceraldehyde 3-phosphate + Sedoheptulose 7-phosphate <=> D-Xylulose 5-phosphate + D-Ribose 5-phosphate. Sedoheptulose 7-phosphate + D-Glyceraldehyde 3-phosphate <=> D-Ribose 5-phosphate + D-Xylulose 5-phosphate (R01641, EC 2.2.1.1). Catalysed by transketolase: PMA3_08780, PMA3_08785, PMA3_28195.
* D-Ribose 5-phosphate <=> 5-Phospho-alpha-D-ribose 1-diphosphate. ATP + D-Ribose 5-phosphate <=> AMP + 5-Phospho-alpha-D-ribose 1-diphosphate (R01049, EC 2.7.6.1). Catalysed by ribose-phosphate pyrophosphokinase: PMA3_03735, PMA3_12495.
* D-Ribose 5-phosphate <=> D-Ribulose 5-phosphate (R01056, EC 5.3.1.6). Catalysed by ribose 5-phosphate isomerase A: PMA3_28760.
* D-Glyceraldehyde 3-phosphate + Sedoheptulose 7-phosphate <=> D-Erythrose 4-phosphate + D-Fructose 6-phosphate. Sedoheptulose 7-phosphate + D-Glyceraldehyde 3-phosphate <=> D-Erythrose 4-phosphate + D-Fructose 6-phosphate (R08575, EC 2.2.1.2). Catalysed by transaldolase: PMA3_08750.
* D-Fructose 6-phosphate <=> D-Fructose 1,6-bisphosphate. D-Fructose 1,6-bisphosphate + H2O <=> D-Fructose 6-phosphate + Orthophosphate (R00762, EC 3.1.3.11). Catalysed by fructose-1,6-bisphosphatase I: PMA3_01225.
* 2-Oxoadipate <=> Glutaryl-CoA. 2-Oxoadipate + CoA + NAD+ <=> Glutaryl-CoA + CO2 + NADH + H+ (R01933, EC 1.2.1.-). Catalysed by dihydrolipoyl dehydrogenase: PMA3_15775, PMA3_21230; 2-oxoglutarate dehydrogenase E2 component (dihydrolipoamide succinyltransferase): PMA3_21235.
* Glutaryl-CoA <=> Crotonoyl-CoA. Glutaryl-CoA + Electron-transferring flavoprotein <=> Crotonoyl-CoA + Reduced electron-transferring flavoprotein + CO2 (R02488, EC 1.3.8.6). Catalysed by glutaryl-CoA dehydrogenase: PMA3_00275, PMA3_18640.
* Indole <=> L-Tryptophan. L-Serine + Indole <=> L-Tryptophan + H2O (R00674, EC 4.2.1.20). Catalysed by tryptophan synthase alpha chain: trpA; tryptophan synthase beta chain: PMA3_00215.
* Shikimate <=> 3-Dehydroshikimate. Shikimate + PQQ <=> 3-Dehydroshikimate + PQQH2 (R02415, EC 1.1.5.8). Catalysed by quinate dehydrogenase (quinone): PMA3_27675.
* Urea <=> Urea-1-carboxylate. ATP + Urea + HCO3- <=> ADP + Orthophosphate + Urea-1-carboxylate (R00774, EC 6.3.4.6). Catalysed by urea/guanidine carboxylase: PMA3_22620.
* Urea-1-carboxylate <=> CO2. Urea-1-carboxylate + H2O <=> 2 CO2 + 2 Ammonia (R00005, EC 3.5.1.54). Catalysed by allophanate hydrolase: PMA3_22625.
* L-Arginine <=> L-Citrulline. L-Arginine + H2O <=> L-Citrulline + Ammonia (R00552, EC 3.5.3.6). Catalysed by arginine deiminase: PMA3_14085.
* L-Arginine <=> Agmatine. L-Arginine <=> Agmatine + CO2 (R00566, EC 4.1.1.19). Catalysed by arginine decarboxylase: PMA3_15360; arginine decarboxylase: PMA3_02605.
* Agmatine <=> Putrescine. Agmatine + H2O <=> Putrescine + Urea (R01157, EC 3.5.3.11). Catalysed by agmatinase: PMA3_13155, PMA3_17245.
* Agmatine <=> N-Carbamoylputrescine. Agmatine + H2O <=> N-Carbamoylputrescine + Ammonia (R01416, EC 3.5.3.12). Catalysed by agmatine deiminase: PMA3_00930.
* Propanoyl-CoA <=> (S)-Methylmalonyl-CoA. ATP + Propanoyl-CoA + HCO3- <=> ADP + Orthophosphate + (S)-Methylmalonyl-CoA (R01859, EC 6.4.1.3). Catalysed by acetyl-CoA/propionyl-CoA/long-chain acyl-CoA carboxylase, biotin carboxylase, biotin carboxyl carrier protein: PMA3_18535.
* Prephenate <=> 3-(4-Hydroxyphenyl)pyruvate. Prephenate + NAD+ <=> 3-(4-Hydroxyphenyl)pyruvate + CO2 + NADH + H+ (R01728, EC 1.3.1.12). Catalysed by cyclohexadieny/prephenate dehydrogenase / 3-phosphoshikimate 1-carboxyvinyltransferase: PMA3_20935.
* Isocitrate <=> 2-Oxoglutarate. Isocitrate + NAD+ <=> 2-Oxoglutarate + CO2 + NADH + H+ (R00709, EC 1.1.1.41). Catalysed by isocitrate dehydrogenase (NAD+): PMA3_09505.
* Isocitrate <=> Oxalosuccinate. Isocitrate + NADP+ <=> Oxalosuccinate + NADPH + H+ (R01899, EC 1.1.1.42). Catalysed by isocitrate dehydrogenase: PMA3_19600, PMA3_19605.
* Oxalosuccinate <=> 2-Oxoglutarate. Oxalosuccinate <=> 2-Oxoglutarate + CO2 (R00268, EC 1.1.1.42). Catalysed by isocitrate dehydrogenase: PMA3_19600, PMA3_19605.
* (S)-Malate <=> Oxaloacetate. (S)-Malate + Quinone <=> Oxaloacetate + Hydroquinone (R00361, EC 1.1.5.4). Catalysed by malate dehydrogenase (quinone): PMA3_03865, PMA3_17085.
* (S)-Malate <=> Fumarate. (S)-Malate <=> Fumarate + H2O (R01082, EC 4.2.1.2). Catalysed by fumarate hydratase, class I: PMA3_23445; fumarate hydratase, class II: PMA3_06890, aspA (PMA3_25125).
* D-Glucose 1-phosphate <=> alpha-D-Glucose 6-phosphate (R00959, EC 5.4.2.2). Catalysed by phosphoglucomutase: PMA3_13645; phosphomannomutase / phosphoglucomutase: PMA3_29490.
* alpha-D-Glucose 6-phosphate <=> beta-D-Glucose 6-phosphate (R02739, EC 5.1.3.15, 5.3.1.9). Catalysed by glucose-6-phosphate 1-epimerase: PMA3_29700; glucose-6-phosphate isomerase: PMA3_03445, PMA3_18175.
* beta-D-Glucose 6-phosphate <=> D-Glucono-1,5-lactone 6-phosphate. beta-D-Glucose 6-phosphate + NADP+ <=> D-Glucono-1,5-lactone 6-phosphate + NADPH + H+ (R02736, EC 1.1.1.363, 1.1.1.49). Catalysed by glucose-6-phosphate 1-dehydrogenase: PMA3_13190, PMA3_23040.
* D-Glucono-1,5-lactone 6-phosphate <=> 6-Phospho-D-gluconate. D-Glucono-1,5-lactone 6-phosphate + H2O <=> 6-Phospho-D-gluconate (R02035, EC 3.1.1.31). Catalysed by 6-phosphogluconolactonase: PMA3_23035; 6-phosphogluconolactonase: PMA3_15225.
* 6-Phospho-D-gluconate <=> D-Ribulose 5-phosphate. 6-Phospho-D-gluconate + NADP+ <=> D-Ribulose 5-phosphate + CO2 + NADPH + H+ (R01528, EC 1.1.1.44). Catalysed by 6-phosphogluconate dehydrogenase: PMA3_13185.
* 6-Phospho-D-gluconate <=> D-Ribulose 5-phosphate. 6-Phospho-D-gluconate + NAD+ <=> D-Ribulose 5-phosphate + CO2 + NADH + H+ (R10221, EC 1.1.1.343). Catalysed by 6-phosphogluconate dehydrogenase: PMA3_13185.
* beta-D-Glucose 6-phosphate <=> D-Glucono-1,5-lactone 6-phosphate. beta-D-Glucose 6-phosphate + NAD+ <=> D-Glucono-1,5-lactone 6-phosphate + NADH + H+ (R10907, EC 1.1.1.363). Catalysed by glucose-6-phosphate 1-dehydrogenase: PMA3_13190, PMA3_23040.
* alpha-D-Glucose 6-phosphate <=> beta-D-Fructose 6-phosphate (R02740, EC 5.3.1.9). Catalysed by glucose-6-phosphate isomerase: PMA3_03445, PMA3_18175.
* alpha-D-Glucose 6-phosphate <=> D-Fructose 6-phosphate (R13199, EC 5.3.1.9). Catalysed by glucose-6-phosphate isomerase: PMA3_03445, PMA3_18175.
* D-Glucose 1-phosphate <=> D-Glucose 6-phosphate (R08639, EC 5.4.2.2). Catalysed by phosphoglucomutase: PMA3_13645; phosphomannomutase / phosphoglucomutase: PMA3_29490.
* D-Glucose 6-phosphate <=> D-Glucose. ATP + D-Glucose <=> ADP + D-Glucose 6-phosphate (R00299, EC 2.7.1.2). Catalysed by glucokinase: PMA3_23095.
* D-Gluconic acid <=> 6-Phospho-D-gluconate. ATP + D-Gluconic acid <=> ADP + 6-Phospho-D-gluconate (R01737, EC 2.7.1.12). Catalysed by gluconokinase: PMA3_22925.
* D-Glucose <=> D-Glucono-1,5-lactone. D-Glucose + Ubiquinone <=> D-Glucono-1,5-lactone + Ubiquinol (R06620, EC 1.1.5.2). Catalysed by quinoprotein glucose dehydrogenase: PMA3_24010.
* D-Glucose 6-phosphate <=> D-Fructose 6-phosphate (R00771, EC 5.3.1.9). Catalysed by glucose-6-phosphate isomerase: PMA3_03445, PMA3_18175.
* 1D-myo-Inositol 3-phosphate <=> myo-Inositol. 1D-myo-Inositol 3-phosphate + H2O <=> myo-Inositol + Orthophosphate (R01187, EC 3.1.3.25). Catalysed by myo-inositol-1(or 4)-monophosphatase: PMA3_24270.
* Starch <=> D-Glucose 1-phosphate. Starch + Orthophosphate <=> Amylose + D-Glucose 1-phosphate (R02111, EC 2.4.1.1). Catalysed by glycogen phosphorylase: PMA3_01210; 4-alpha-glucanotransferase: PMA3_14895.
* Starch <=> Maltose + Dextrin. Starch <=> Dextrin + Maltose (R02112, EC 3.2.1.1). Catalysed by maltose alpha-D-glucosyltransferase / alpha-amylase: PMA3_14960.
* Maltodextrin <=> Maltose. Maltodextrin + H2O <=> Maltose (R11262, EC 3.2.1.1). Catalysed by maltose alpha-D-glucosyltransferase / alpha-amylase: PMA3_14960.
* L-Homoserine <=> O-Succinyl-L-homoserine. Succinyl-CoA + L-Homoserine <=> CoA + O-Succinyl-L-homoserine (R01777, EC 2.3.1.46). Catalysed by homoserine O-acetyltransferase/O-succinyltransferase: metX (PMA3_28465).
* O-Succinyl-L-homoserine <=> Succinate + L-Cystathionine. O-Succinyl-L-homoserine + L-Cysteine <=> L-Cystathionine + Succinate (R03260, EC 2.5.1.48). Catalysed by cystathionine gamma-synthase: PMA3_26380.
* Succinate <=> Succinyl-CoA. ATP + Succinate + CoA <=> ADP + Orthophosphate + Succinyl-CoA (R00405, EC 6.2.1.5). Catalysed by succinyl-CoA synthetase alpha subunit: PMA3_21220; succinyl-CoA synthetase beta subunit: sucC (PMA3_21225).
* Succinate <=> Fumarate. Quinone + Succinate <=> Hydroquinone + Fumarate (R02164, EC 1.3.5.1). Catalysed by succinate dehydrogenase flavoprotein subunit: sdhA (PMA3_21250); succinate dehydrogenase iron-sulfur subunit: sdhB (PMA3_21245); succinate dehydrogenase cytochrome b subunit: PMA3_21260; succinate dehydrogenase membrane anchor subunit: PMA3_21255.
* Succinate <=> Succinyl-CoA. Succinyl-CoA + Acetate <=> Acetyl-CoA + Succinate (R10343, EC 2.8.3.18). Catalysed by succinyl-CoA:acetate CoA-transferase: PMA3_00250.
* L-Threonine <=> Glycine. L-Threonine <=> Glycine + Acetaldehyde (R00751, EC 4.1.2.48). Catalysed by threonine aldolase: PMA3_05660, PMA3_27955.
* L-Threonine <=> 2-Oxobutanoate. L-Threonine <=> 2-Oxobutanoate + Ammonia (R00996, EC 4.3.1.19). Catalysed by threonine dehydratase: PMA3_18160, PMA3_28755; L-serine/L-threonine ammonia-lyase: PMA3_10720.
* beta-Citronellol <=> (R)-(+)-Citronellal. beta-Citronellol + NAD+ <=> (R)-(+)-Citronellal + NADH + H+ (R10125, EC 1.1.1.-). Catalysed by citronellol/citronellal dehydrogenase: PMA3_27960.
* Penicillin <=> 6-Aminopenicillanate. Penicillin + H2O <=> Carboxylate + 6-Aminopenicillanate (R02170, EC 3.5.1.11). Catalysed by penicillin G amidase: PMA3_28825.
* Fe-coproporphyrin III <=> Coproporphyrin III. Fe-coproporphyrin III + 2 H+ <=> Coproporphyrin III + Fe2+ (R11329, EC 4.99.1.9). Catalysed by protoporphyrin/coproporphyrin ferrochelatase: PMA3_03830.
* Aminofructose 6-phosphate <=> Iminoerythrose 4-phosphate. Aminofructose 6-phosphate + D-Ribose 5-phosphate <=> Iminoerythrose 4-phosphate + Sedoheptulose 7-phosphate (R06590, EC 2.2.1.1). Catalysed by transketolase: PMA3_08780, PMA3_08785, PMA3_28195.
* AMP <=> ADP. ATP + AMP <=> 2 ADP (R00127, EC 2.7.4.3). Catalysed by adenylate kinase: PMA3_04660.
* IMP <=> 1-(5'-Phosphoribosyl)-5-formamido-4-imidazolecarboxamide. IMP + H2O <=> 1-(5'-Phosphoribosyl)-5-formamido-4-imidazolecarboxamide (R01127, EC 3.5.4.10). Catalysed by phosphoribosylaminoimidazolecarboxamide formyltransferase / IMP cyclohydrolase: purH (PMA3_02535).
* IMP <=> Xanthosine 5'-phosphate. IMP + NAD+ + H2O <=> Xanthosine 5'-phosphate + NADH + H+ (R01130, EC 1.1.1.205). Catalysed by IMP dehydrogenase: PMA3_24125.
* Xanthosine 5'-phosphate <=> Xanthine. Xanthosine 5'-phosphate + Diphosphate <=> Xanthine + 5-Phospho-alpha-D-ribose 1-diphosphate (R02142, EC 2.4.2.22, 2.4.2.8). Catalysed by hypoxanthine phosphoribosyltransferase: PMA3_03845; xanthine phosphoribosyltransferase: PMA3_29365.
* Xanthosine 5'-phosphate <=> Xanthosine. Xanthosine 5'-phosphate + H2O <=> Xanthosine + Orthophosphate (R02719, EC 3.1.3.5). Catalysed by 5'-nucleotidase: PMA3_07650; 5'/3'-nucleotidase: PMA3_04960.
* Xanthosine <=> Xanthine. Xanthosine + Orthophosphate <=> Xanthine + alpha-D-Ribose 1-phosphate (R02297, EC 2.4.2.1). Catalysed by purine/pyrimidine-nucleoside phosphorylase: PMA3_07200.
* L-Asparagine <=> L-Aspartate. L-Asparagine + H2O <=> L-Aspartate + Ammonia (R00485, EC 3.5.1.1, 3.5.1.38). Catalysed by L-asparaginase: PMA3_03995, PMA3_29745; glutamin-(asparagin-)ase: PMA3_09280.
* Sulfate <=> Adenylyl sulfate. ATP + Sulfate <=> Diphosphate + Adenylyl sulfate (R00529, EC 2.7.7.4). Catalysed by bifunctional enzyme CysN/CysC: PMA3_24990; sulfate adenylyltransferase subunit 2: PMA3_11915, PMA3_24995.
* L-Asparagine <=> L-Aspartate. ATP + L-Aspartate + L-Glutamine + H2O <=> AMP + Diphosphate + L-Asparagine + L-Glutamate (R00578, EC 6.3.5.4). Catalysed by asparagine synthase (glutamine-hydrolysing): PMA3_06860.
* N-Acetylornithine <=> L-Ornithine. N-Acetylornithine + H2O <=> Acetate + L-Ornithine (R00669, EC 3.5.1.16). Catalysed by acetylornithine deacetylase: PMA3_02810, PMA3_28945.
* Ethanol <=> Acetaldehyde. Ethanol + NADP+ <=> Acetaldehyde + NADPH + H+ (R00746, EC 1.1.1.2). Catalysed by alcohol dehydrogenase (NADP+): PMA3_06765.
* Ethanol <=> Acetaldehyde. Ethanol + NAD+ <=> Acetaldehyde + NADH + H+ (R00754, EC 1.1.1.1). Catalysed by S-(hydroxymethyl)glutathione dehydrogenase / alcohol dehydrogenase: PMA3_04940, PMA3_19130; alcohol dehydrogenase: PMA3_19175, PMA3_22770; alcohol / (R,R)-butanediol / aldehyde dehydrogenase: PMA3_17320.
* 5-Phosphoribosylamine <=> 5-Phospho-alpha-D-ribose 1-diphosphate. 5-Phosphoribosylamine + Diphosphate + L-Glutamate <=> L-Glutamine + 5-Phospho-alpha-D-ribose 1-diphosphate + H2O (R01072, EC 2.4.2.14). Catalysed by amidophosphoribosyltransferase: PMA3_09070.
* L-Leucine <=> 4-Methyl-2-oxopentanoate. L-Leucine + H2O + NAD+ <=> 4-Methyl-2-oxopentanoate + Ammonia + NADH + H+ (R01088, EC 1.4.1.9). Catalysed by leucine dehydrogenase: PMA3_24790.
* L-Leucine <=> 4-Methyl-2-oxopentanoate. L-Leucine + 2-Oxoglutarate <=> 4-Methyl-2-oxopentanoate + L-Glutamate (R01090, EC 2.6.1.42). Catalysed by branched-chain amino acid aminotransferase: PMA3_15780, PMA3_24430.
* Butanoyl-CoA <=> Crotonoyl-CoA. Butanoyl-CoA + FAD <=> FADH2 + Crotonoyl-CoA (R01175, EC 1.3.8.1, 1.3.8.7). Catalysed by butyryl-CoA dehydrogenase: PMA3_14830; acyl-CoA dehydrogenase: PMA3_07570, PMA3_13695, PMA3_18300.
* alpha-D-Glucose <=> beta-D-Glucose (R01602, EC 5.1.3.3). Catalysed by aldose 1-epimerase: PMA3_15620.
* beta-D-Glucose <=> beta-D-Glucose 6-phosphate. ATP + beta-D-Glucose <=> ADP + beta-D-Glucose 6-phosphate (R01600, EC 2.7.1.2). Catalysed by glucokinase: PMA3_23095.
* Apo-[acyl-carrier protein] <=> Acyl-carrier protein. CoA + Apo-[acyl-carrier protein] <=> Adenosine 3',5'-bisphosphate + Acyl-carrier protein (R01625, EC 2.7.8.7). Catalysed by enterobactin synthetase component D / holo-[acyl-carrier protein] synthase: PMA3_05830.
* alpha-D-Glucose <=> alpha-D-Glucose 6-phosphate. ATP + alpha-D-Glucose <=> ADP + alpha-D-Glucose 6-phosphate (R01786, EC 2.7.1.2). Catalysed by glucokinase: PMA3_23095.
* (S)-3-Hydroxybutanoyl-CoA <=> Acetoacetyl-CoA. (S)-3-Hydroxybutanoyl-CoA + NAD+ <=> Acetoacetyl-CoA + NADH + H+ (R01975, EC 1.1.1.35). Catalysed by 3-hydroxyacyl-CoA dehydrogenase / enoyl-CoA hydratase / 3-hydroxybutyryl-CoA epimerase: PMA3_20690; 3-hydroxyacyl-CoA dehydrogenase / enoyl-CoA hydratase / 3-hydroxybutyryl-CoA epimerase / enoyl-CoA isomerase: fadB (PMA3_08595).
* N-Acetylornithine <=> N-Acetyl-L-glutamate 5-semialdehyde. N-Acetylornithine + 2-Oxoglutarate <=> N-Acetyl-L-glutamate 5-semialdehyde + L-Glutamate (R02283, EC 2.6.1.11). Catalysed by acetylornithine/N-succinyldiaminopimelate aminotransferase: PMA3_27725.
* Prunasin <=> Mandelonitrile. Prunasin + H2O <=> Mandelonitrile + D-Glucose (R02558, EC 3.2.1.21). Catalysed by beta-glucosidase: PMA3_05535, PMA3_22840.
* (R,R)-Butane-2,3-diol <=> (R)-Acetoin. (R,R)-Butane-2,3-diol + NAD+ <=> (R)-Acetoin + NADH + H+ (R02946, EC 1.1.1.4). Catalysed by alcohol / (R,R)-butanediol / aldehyde dehydrogenase: PMA3_17320.
* Prunasin <=> Amygdalin. Prunasin + D-Glucose <=> Amygdalin + H2O (R02985, EC 3.2.1.21). Catalysed by beta-glucosidase: PMA3_05535, PMA3_22840.
* (S)-3-Hydroxybutanoyl-CoA <=> Crotonoyl-CoA. (S)-3-Hydroxybutanoyl-CoA <=> Crotonoyl-CoA + H2O (R03026, EC 4.2.1.17). Catalysed by enoyl-CoA hydratase: PMA3_11605, PMA3_18680; 3-hydroxyacyl-CoA dehydrogenase / enoyl-CoA hydratase / 3-hydroxybutyryl-CoA epimerase: PMA3_20690; 3-hydroxyacyl-CoA dehydrogenase / enoyl-CoA hydratase / 3-hydroxybutyryl-CoA epimerase / enoyl-CoA isomerase: fadB.
* (S)-2-Methylbutanoyl-CoA <=> 2-Methylbut-2-enoyl-CoA. (S)-2-Methylbutanoyl-CoA + Acceptor <=> 2-Methylbut-2-enoyl-CoA + Reduced acceptor (R03172, EC 1.3.8.1, 1.3.8.7). Catalysed by butyryl-CoA dehydrogenase: PMA3_14830; acyl-CoA dehydrogenase: PMA3_07570, PMA3_13695, PMA3_18300.
* Links (S)-2-Methylbutanoyl-CoA and CoA. (S)-2-Methylbutanoyl-CoA + Enzyme N6-(dihydrolipoyl)lysine <=> CoA + [Dihydrolipoyllysine-residue (2-methylpropanoyl)transferase] S-(2-methylbutanoyl)dihydrolipoyllysine (R03174, EC 2.3.1.168). Catalysed by 2-oxoisovalerate dehydrogenase E2 component (dihydrolipoyl transacylase): PMA3_15770.
* (S,S)-Butane-2,3-diol <=> (S)-Acetoin. (S,S)-Butane-2,3-diol + NAD+ <=> (S)-Acetoin + NADH + H+ (R03707, EC 1.1.1.76). Catalysed by meso-butanediol dehydrogenase / (S,S)-butanediol dehydrogenase / diacetyl reductase: PMA3_11780.
* 5-Phosphoribosylamine <=> 5'-Phosphoribosylglycinamide. ATP + 5-Phosphoribosylamine + Glycine <=> ADP + Orthophosphate + 5'-Phosphoribosylglycinamide (R04144, EC 6.3.4.13). Catalysed by phosphoribosylamine---glycine ligase: PMA3_02530.
* 5'-Phosphoribosylglycinamide <=> 5'-Phosphoribosyl-N-formylglycinamide. 10-Formyltetrahydrofolate + 5'-Phosphoribosylglycinamide <=> Tetrahydrofolate + 5'-Phosphoribosyl-N-formylglycinamide (R04325, EC 2.1.2.2). Catalysed by phosphoribosylglycinamide formyltransferase 1: PMA3_21155.
* 5'-Phosphoribosyl-N-formylglycinamide <=> 2-(Formamido)-N1-(5'-phosphoribosyl)acetamidine. ATP + 5'-Phosphoribosyl-N-formylglycinamide + L-Glutamine + H2O <=> ADP + Orthophosphate + 2-(Formamido)-N1-(5'-phosphoribosyl)acetamidine + L-Glutamate (R04463, EC 6.3.5.3). Catalysed by phosphoribosylformylglycinamidine synthase: PMA3_04395.
* 2-(Formamido)-N1-(5'-phosphoribosyl)acetamidine <=> Aminoimidazole ribotide. ATP + 2-(Formamido)-N1-(5'-phosphoribosyl)acetamidine <=> ADP + Orthophosphate + Aminoimidazole ribotide (R04208, EC 6.3.3.1). Catalysed by phosphoribosylformylglycinamidine cyclo-ligase: PMA3_21150.
* Aminoimidazole ribotide <=> 5-Carboxyamino-1-(5-phospho-D-ribosyl)imidazole. ATP + Aminoimidazole ribotide + HCO3- <=> ADP + Orthophosphate + 5-Carboxyamino-1-(5-phospho-D-ribosyl)imidazole (R07404, EC 6.3.4.18). Catalysed by 5-(carboxyamino)imidazole ribonucleotide synthase: PMA3_29715.
* 5-Carboxyamino-1-(5-phospho-D-ribosyl)imidazole <=> 1-(5-Phospho-D-ribosyl)-5-amino-4-imidazolecarboxylate (R07405, EC 5.4.99.18). Catalysed by 5-(carboxyamino)imidazole ribonucleotide mutase: PMA3_29720.
* 1-(5-Phospho-D-ribosyl)-5-amino-4-imidazolecarboxylate <=> 1-(5'-Phosphoribosyl)-5-amino-4-(N-succinocarboxamide)-imidazole. ATP + 1-(5-Phospho-D-ribosyl)-5-amino-4-imidazolecarboxylate + L-Aspartate <=> ADP + Orthophosphate + 1-(5'-Phosphoribosyl)-5-amino-4-(N-succinocarboxamide)-imidazole (R04591, EC 6.3.2.6). Catalysed by phosphoribosylaminoimidazole-succinocarboxamide synthase: PMA3_22465.
* 1-(5'-Phosphoribosyl)-5-amino-4-(N-succinocarboxamide)-imidazole <=> 1-(5'-Phosphoribosyl)-5-amino-4-imidazolecarboxamide. 1-(5'-Phosphoribosyl)-5-amino-4-(N-succinocarboxamide)-imidazole <=> Fumarate + 1-(5'-Phosphoribosyl)-5-amino-4-imidazolecarboxamide (R04559, EC 4.3.2.2). Catalysed by adenylosuccinate lyase: PMA3_19625.
* 1-(5'-Phosphoribosyl)-5-amino-4-imidazolecarboxamide <=> 1-(5'-Phosphoribosyl)-5-formamido-4-imidazolecarboxamide. 10-Formyltetrahydrofolate + 1-(5'-Phosphoribosyl)-5-amino-4-imidazolecarboxamide <=> Tetrahydrofolate + 1-(5'-Phosphoribosyl)-5-formamido-4-imidazolecarboxamide (R04560, EC 2.1.2.3). Catalysed by phosphoribosylaminoimidazolecarboxamide formyltransferase / IMP cyclohydrolase: purH.
* 5'-Phosphoribosylglycinamide <=> 5'-Phosphoribosyl-N-formylglycinamide. Formate + ATP + 5'-Phosphoribosylglycinamide <=> ADP + Orthophosphate + 5'-Phosphoribosyl-N-formylglycinamide (R06974, EC 6.3.1.21). Catalysed by phosphoribosylglycinamide formyltransferase 2: purT (PMA3_04430).
* (2S,3S)-3-Hydroxy-2-methylbutanoyl-CoA <=> 2-Methylacetoacetyl-CoA. (2S,3S)-3-Hydroxy-2-methylbutanoyl-CoA + NAD+ <=> 2-Methylacetoacetyl-CoA + NADH + H+ (R04203, EC 1.1.1.35). Catalysed by 3-hydroxyacyl-CoA dehydrogenase / enoyl-CoA hydratase / 3-hydroxybutyryl-CoA epimerase: PMA3_20690; 3-hydroxyacyl-CoA dehydrogenase / enoyl-CoA hydratase / 3-hydroxybutyryl-CoA epimerase / enoyl-CoA isomerase: fadB.
* (2S,3S)-3-Hydroxy-2-methylbutanoyl-CoA <=> 2-Methylbut-2-enoyl-CoA. (2S,3S)-3-Hydroxy-2-methylbutanoyl-CoA <=> 2-Methylbut-2-enoyl-CoA + H2O (R04204, EC 4.2.1.17). Catalysed by enoyl-CoA hydratase: PMA3_11605, PMA3_18680; 3-hydroxyacyl-CoA dehydrogenase / enoyl-CoA hydratase / 3-hydroxybutyryl-CoA epimerase: PMA3_20690; 3-hydroxyacyl-CoA dehydrogenase / enoyl-CoA hydratase / 3-hydroxybutyryl-CoA epimerase / enoyl-CoA isomerase: fadB.
* 2-Octaprenyl-6-methoxy-1,4-benzoquinone <=> 2-Octaprenyl-3-methyl-6-methoxy-1,4-benzoquinone. 2-Octaprenyl-6-methoxy-1,4-benzoquinone + S-Adenosyl-L-methionine <=> 2-Octaprenyl-3-methyl-6-methoxy-1,4-benzoquinone + S-Adenosyl-L-homocysteine (R04990). Catalysed by demethylmenaquinone methyltransferase / 2-methoxy-6-polyprenyl-1,4-benzoquinol methylase: ubiE.
* Ethanol <=> Acetaldehyde. Ethanol + 2 Ferricytochrome c <=> 2 Ferrocytochrome c + Acetaldehyde + 2 H+ (R05198, EC 1.1.2.8). Catalysed by alcohol dehydrogenase (cytochrome c): PMA3_15655, PMA3_15680.
* 2-Octaprenyl-3-methyl-5-hydroxy-6-methoxy-1,4-benzoquinone <=> Ubiquinone-8. 2-Octaprenyl-3-methyl-5-hydroxy-6-methoxy-1,4-benzoquinone + S-Adenosyl-L-methionine <=> Ubiquinone-8 + S-Adenosyl-L-homocysteine (R05614, EC 2.1.1.64). Catalysed by 2-polyprenyl-6-hydroxyphenyl methylase / 3-demethylubiquinone-9 3-methyltransferase: PMA3_20970.
* meso-2,3-Butanediol <=> (R)-Acetoin. meso-2,3-Butanediol + NAD+ <=> (R)-Acetoin + NADH + H+ (R10505, EC 1.1.1.-). Catalysed by meso-butanediol dehydrogenase / (S,S)-butanediol dehydrogenase / diacetyl reductase: PMA3_11780.
* Very-long-chain acyl-CoA <=> Very-long-chain alpha-carboxyacyl-CoA. ATP + Very-long-chain acyl-CoA + HCO3- <=> ADP + Orthophosphate + Very-long-chain alpha-carboxyacyl-CoA (R13256, EC 6.4.1.-). Catalysed by acetyl-CoA/propionyl-CoA/long-chain acyl-CoA carboxylase, biotin carboxylase, biotin carboxyl carrier protein: PMA3_18535.
* Tabtoxinine-beta-lactam <=> N1-Acetyl-tabtoxinine-beta-lactam. Acetyl-CoA + Tabtoxinine-beta-lactam <=> CoA + N1-Acetyl-tabtoxinine-beta-lactam (R10893, EC 2.3.1.-). Catalysed by acetyltransferase: PMA3_02395.
* Dihydro-heme d1 <=> Heme d1. Dihydro-heme d1 + Acceptor <=> Heme d1 + Reduced acceptor (R12698). Catalysed by dihydro-heme d1 dehydrogenase: PMA3_16355.
* UDP-glucose <=> D-Glucose 1-phosphate. UTP + D-Glucose 1-phosphate <=> Diphosphate + UDP-glucose (R00289, EC 2.7.7.9). Catalysed by UTP--glucose-1-phosphate uridylyltransferase: PMA3_08420, PMA3_15940.
* D-Fructose <=> D-Fructose 6-phosphate. ATP + D-Fructose <=> ADP + D-Fructose 6-phosphate (R00760, EC 2.7.1.4). Catalysed by fructokinase: PMA3_10445, PMA3_18205.
* Sucrose <=> D-Fructose. Sucrose + H2O <=> D-Fructose + D-Glucose (R00801, EC 3.2.1.26). Catalysed by beta-fructofuranosidase: PMA3_22720.
* (S)-3-Methyl-2-oxopentanoic acid + Enzyme N6-(lipoyl)lysine <=> [Dihydrolipoyllysine-residue (2-methylpropanoyl)transferase] S-(2-methylbutanoyl)dihydrolipoyllysine + CO2 (R04225, EC 1.2.4.4). Catalysed by 2-oxoisovalerate dehydrogenase E1 component subunit alpha: PMA3_15760; 2-oxoisovalerate dehydrogenase E1 component subunit beta: PMA3_15765.
* Enzyme N6-(dihydrolipoyl)lysine + NAD+ <=> Enzyme N6-(lipoyl)lysine + NADH + H+ (R07618, EC 1.8.1.4). Catalysed by dihydrolipoyl dehydrogenase: PMA3_15775, PMA3_21230.

[Other genes on the map]
* PMA3_27565: thiosulfate sulfurtransferase [K02439; EC 2.8.1.1]
* PMA3_06240: phosphate acyltransferase [K03621; EC 2.3.1.274]
* PMA3_20095: ornithine monooxygenase [K10531; EC 1.14.13.195, 1.14.13.196]
* PMA3_00925: N-carbamoylputrescine amidase [K12251; EC 3.5.1.53]
* PMA3_04005: hydratase [K12251; EC 3.5.1.53]
* PMA3_16215: lipid carrier protein [K24843]

[Modules complete in this genome]
* Valine/isoleucine biosynthesis, pyruvate => valine / 2-oxobutanoate => isoleucine (M00019)
* Cysteine biosynthesis, serine => cysteine (M00021)
* Shikimate pathway, phosphoenolpyruvate + erythrose-4P => chorismate (M00022)
* Tryptophan biosynthesis, chorismate => tryptophan (M00023)
* Phenylalanine biosynthesis, chorismate => phenylpyruvate => phenylalanine (M00024)
* Riboflavin biosynthesis, plants and bacteria, GTP => riboflavin/FMN/FAD (M00125)
* Histidine biosynthesis, PRPP => histidine (M00026)
* Tyrosine biosynthesis, chorismate => arogenate => tyrosine (M00040)
* Ubiquinone biosynthesis, prokaryotes, chorismate (+ polyprenyl-PP) => ubiquinol (M00117)
* Threonine biosynthesis, aspartate => homoserine => threonine (M00018)
* Heme biosynthesis, plants and bacteria, glutamate => heme (M00121)
* Leucine biosynthesis, 2-oxoisovalerate => 2-oxoisocaproate (M00432)
* Siroheme biosynthesis, glutamyl-tRNA => siroheme (M00846)
* dTDP-L-Rha biosynthesis, Glc-1P => dTDP-L-Rha (M00793)
* Ubiquinone biosynthesis, O2-independent, prokaryotes, chorismate (+ polyprenyl-PP) => ubiquinol (M00989)
* Achromobactin biosynthesis, serine + citrate => achromobactin (M01058)

[Related pathways]
* Glycolysis / Gluconeogenesis; Citrate cycle (TCA cycle); Pentose phosphate pathway; Ascorbate and aldarate metabolism; Ubiquinone and other terpenoid-quinone biosynthesis; Arginine biosynthesis; Purine metabolism; Alanine, aspartate and glutamate metabolism; Glycine, serine and threonine metabolism; Monobactam biosynthesis; Cysteine and methionine metabolism; Valine, leucine and isoleucine degradation; Valine, leucine and isoleucine biosynthesis; Lysine biosynthesis; Carbapenem biosynthesis; Histidine metabolism; Tryptophan metabolism; Phenylalanine, tyrosine and tryptophan biosynthesis; Novobiocin biosynthesis; Phosphonate and phosphinate metabolism; Cyanoamino acid metabolism; Starch and sucrose metabolism; Streptomycin biosynthesis; Polyketide sugar unit biosynthesis; Acarbose and validamycin biosynthesis; Glycerophospholipid metabolism; alpha-Linolenic acid metabolism; Glyoxylate and dicarboxylate metabolism; Butanoate metabolism; Riboflavin metabolism; Pantothenate and CoA biosynthesis; Porphyrin metabolism; Terpenoid backbone biosynthesis; Biosynthesis of various other secondary metabolites; Biosynthesis of various plant secondary metabolites
